Fructose and mannose metabolism in an organism or community that the file does not name
Subsystem of 166488Maize_C4GEM_vs1.0 (rtsantos3/RiceMM), a genome-scale metabolic model of an organism or community that the file does not name. It holds 13 reactions.
The model file names no subsystems; reactions are grouped by the subsystem or pathway that their identifiers have in BiGG, VMH, KEGG or MetaCyc, so a group may be only a fragment of its pathway.

1. L-iditol 2-dehydrogenase (sorbitol dehydrogenase), putative
   D-Sorbitol + NAD+ <-> D-Fructose + NADH + H+_c  (cytosol )

2. pfkB-type carbohydrate kinase family protein
   ATP_c + D-Fructose -> ADP_c + beta-D-Fructose 6-phosphate  (cytosol )

3. phosphomannose isomerase, putative (DIN9)
   D-Mannose 6-phosphate <-> beta-D-Fructose 6-phosphate  (cytosol )

4. GDP-4-keto-6-deoxy-D-mannose-3,5-epimerase-4-reductase, putative
   GDP-4-dehydro-6-deoxy-D-mannose + NADPH + H+_c -> GDP-L-fucose + NADP+  (cytosol )

5. hexokinase, putative
   ATP_c + D-Mannose -> ADP_c + D-Mannose 6-phosphate  (cytosol )

6. eukaryotic phosphomannomutase family protein
   D-Mannose 6-phosphate <-> D-Mannose 1-phosphate  (cytosol )

7. GDP-mannose pyrophosphorylase (GMP1)
   GDP + D-Mannose 1-phosphate <-> Orthophosphate_c + GDP-mannose  (cytosol )

8. glycosyl transferase family 8 protein
   GDP-mannose -> GDP + Mannan  (cytosol )

9. GDP-D-mannose-4,6-dehydratase (MUR1)
   GDP-mannose -> GDP-4-dehydro-6-deoxy-D-mannose + H2O_c  (cytosol )

10. basic endochitinase
   Chitin + H2O_c -> N-Acetyl-D-glucosamine + Chitin  (cytosol )

11. xyloglucan fucosyltransferase, putative (FUT7)
   GDP-mannose + 1,4-beta-D-Mannan -> GDP + 1,4-beta-D-Mannan  (cytosol )

12. fructose-bisphosphate aldolase, putative
   D-Fructose 1-phosphate <-> Glycerone phosphate_c + D-Glyceraldehyde  (cytosol )

13. glycosyl hydrolase family 1 protein / beta-glucosidase, putative (BG1)
   D-Glucosamine + D-Glucosaminide -> D-Glucosaminide + H2O_c  (cytosol )